Path2Models BMID000000140462: Selenocompound metabolism
Organism: Mycoplasma haemocanis (strain Illinois)
5 reactions and 3 genes.
The model assigns no subsystems; reactions are grouped by the KEGG pathway of their KEGG reaction, so a group may be only a fragment of its pathway. Arrows are two-way because the pipeline did not curate directions.

1. Hydrogen selenide:NADP+ oxidoreductase (MNXR15372_i), EC 1.8.1.2, 1.8.1.9
   2 H(+) + 3 H2O + 3 NADP(+) + hydrogen selenide <=> 5 H(+) + selenous acid + 3 NADPH  (intracellular)
   Genes: MHC_00255

2. Selenomethionine:tRNAMet ligase (AMP-forming) (MNXR59708_i), EC 6.1.1.10
   diphosphate(3-) + AMP + Sem-tRNA(Met) <=> L-selenomethionine + ATP + tRNA(Met)  (intracellular)
   Genes: MHC_00150

3. L-selenocysteine selenide-lyase (L-alanine-forming) (MNXR57189_i), EC 4.4.1.16
   H(+) + L-alanine zwitterion + an oxidized electron acceptor + hydrogen selenide <=> AH2 + L-selenocysteine zwitterion  (intracellular)
   Genes: MHC_01000

4. Se-methyl-L-selenocysteine methaneselenol-lyase (deaminating; pyruvate-forming) (MNXR61123_i), EC 4.4.1.16
   H2O + Se-methyl-L-selenocysteine zwitterion <=> NH4(+) + pyruvate + methylselenol  (intracellular)
   Genes: MHC_01000

5. methaneselenol:NADP+ oxidoreductase (MNXR61128_i), EC 1.8.1.9
   2 H2O + 2 NADP(+) + methylselenol <=> 2 H(+) + Methylselenic acid + 2 NADPH  (intracellular)
   Genes: MHC_00255